AGORA2 Actinobacillus pleuropneumoniae serovar 13 str N273: Heme synthesis
Organism: Actinobacillus pleuropneumoniae serovar 13 str N273
7 reactions and 6 genes.

1. Ferrochelatase, Cytosol (FCLTc)
   Fe2+ + Protoporphyrin -> 2 H+ + Protoheme  (cytosol)
   Genes: APPSER13_RS10225

2. glutamate-1-semialdehyde aminotransferase (G1SAT), EC 5.4.3.8
   L-Glutamate 1-semialdehyde <-> 5-Amino-4-oxopentanoate  (cytosol)
   Genes: APPSER13_RS08180

3. Porphobilinogen Synthase (PPBNGS), EC 4.2.1.24
   2 5-Amino-4-oxopentanoate -> 2 H2O + H+ + Porphobilinogen  (cytosol)
   Genes: APPSER13_RS10485

4. Hydroxymethylbilane Synthase (HMBS), EC 2.5.1.61, 4.3.1.8
   H2O + 4 Porphobilinogen -> Hydroxymethylbilane + 4 Ammonium  (cytosol)
   Genes: APPSER13_RS05340

5. Uroporphyrinogen-Iii Synthase (UPP3S), EC 4.2.1.75
   Hydroxymethylbilane -> H2O + Uroporphyrinogen III  (cytosol)
   Genes: APPSER13_RS05335

6. Uroporphyrinogen Decarboxylase (Uroporphyrinogen Iii) (UPPDC1), EC 4.1.1.37
   4 H+ + Uroporphyrinogen III -> 4 CO2 + Coproporphyrinogen III  (cytosol)
   Genes: APPSER13_RS00620

7. uroporphyrinogen decarboxylase (uroporphyrinogen I) (UPPDC2b), EC 4.1.1.37
   UroporphyrinogenI + 4 H+ -> 4 CO2 + Coproporphyrinogen I  (cytosol)
   Genes: APPSER13_RS00620

Genes: APPSER13_RS10225, APPSER13_RS08180, APPSER13_RS05340, APPSER13_RS10485, APPSER13_RS05335, APPSER13_RS00620